EMBL GEMs Lactobacillus curvatus MRS6: Glycolysis / Gluconeogenesis
Organism: Lactobacillus curvatus MRS6
21 reactions and 25 genes.
The model file names no subsystems; reactions are grouped by the subsystem or pathway that their identifiers have in BiGG, VMH, KEGG or MetaCyc, so a group may be only a fragment of its pathway.

1. Alcohol dehydrogenase (ethanol, NADP), EC 1.1.1.1, 1.1.1.184, 1.1.1.2
   Ethanol + NADP+ <=> Acetaldehyde + H+ + NADPH  (cytosol)
   Genes: WP_089556728.1

2. Enolase, EC 4.2.1.11
   D-Glycerate 2-phosphate <=> H2O + Phosphoenolpyruvate  (cytosol)
   Genes: WP_039098165.1

3. Pyruvate kinase, EC 2.7.1.40
   ADP + H+ + Phosphoenolpyruvate => ATP + Pyruvate  (cytosol)
   Genes: WP_076786941.1

4. L-lactate dehydrogenase, EC 1.1.1.27
   L-Lactate + NAD+ <=> H+ + NADH + Pyruvate  (cytosol)
   Genes: WP_004270763.1

5. Pyruvate dehydrogenase, EC 2.3.1.12
   CoA + NAD+ + Pyruvate => Acetyl-CoA + CO2 + NADH  (cytosol)
   Genes: (WP_004270755.1 and WP_089556817.1 and WP_089556818.1) or (WP_004270755.1 and WP_089556817.1 and WP_089556818.1 and WP_089556819.1)

6. Glucose 6 phosphate isomerase, EC 5.3.1.9
   Beta D glucose 6 phosphate <=> D-Fructose 6-phosphate  (cytosol)

7. Fructose 6-phosphate aldolase, EC 4.1.2
   D-Fructose 6-phosphate <=> Dihydroxyacetone + Glyceraldehyde 3-phosphate  (cytosol)

8. Fructose-bisphosphate aldolase, EC 4.1.2.13
   D-Fructose 1,6-bisphosphate <=> Dihydroxyacetone phosphate + Glyceraldehyde 3-phosphate  (cytosol)
   Genes: WP_039098241.1

9. Triose-phosphate isomerase, EC 5.3.1.1
   Dihydroxyacetone phosphate <=> Glyceraldehyde 3-phosphate  (cytosol)
   Genes: WP_004270956.1 or WP_089556921.1

10. Glyceraldehyde-3-phosphate dehydrogenase, EC 1.2.1.59
   Glyceraldehyde 3-phosphate + NAD+ + Phosphate <=> 3-Phospho-D-glyceroyl phosphate + H+ + NADH  (cytosol)
   Genes: WP_004270957.1

11. Phosphoglycerate kinase, EC 2.7.2.3
   3-Phospho-D-glycerate + ATP <=> 3-Phospho-D-glyceroyl phosphate + ADP  (cytosol)
   Genes: WP_089556921.1

12. Phosphofructokinase, EC 2.7.1.11
   ATP + D-Fructose 6-phosphate => ADP + D-Fructose 1,6-bisphosphate + H+  (cytosol)
   Genes: WP_004270386.1

13. Fructose-bisphosphatase, EC 3.1.3.11
   D-Fructose 1,6-bisphosphate + H2O => D-Fructose 6-phosphate + Phosphate  (cytosol)
   Genes: WP_089556236.1

14. Glucose-6-phosphate isomerase, EC 5.3.1.9
   D-Glucose 6-phosphate <=> D-Fructose 6-phosphate  (cytosol)
   Genes: WP_004265399.1

15. Glycine-cleavage complex, EC 1.8.1.4
   NAD+ + Dihydrolipolprotein => H+ + NADH + Lipoylprotein  (cytosol)
   Genes: WP_089556817.1

16. Phosphoglycerate mutase, EC 5.4.2.12
   D-Glycerate 2-phosphate <=> 3-Phospho-D-glycerate  (cytosol)
   Genes: WP_004271006.1 or WP_069467834.1 or WP_076801529.1 or WP_089556824.1 or WP_089557337.1

17. Glucose-6-phosphate phosphatase, EC 3.1.3.9
   D-Glucose 6-phosphate + H2O => D-Glucose + Phosphate  (cytosol)
   Genes: WP_089556278.1 or WP_089556429.1

18. Hexokinase (D-glucose:ATP), EC 2.7.1.2
   ATP + D-Glucose => ADP + D-Glucose 6-phosphate + H+  (cytosol)
   Genes: WP_054644041.1 or WP_089556853.1

19. Glycogen phosphorylase
   Glycogen + Phosphate => D-Glucose 1-phosphate  (cytosol)

20. Glucose-1-phosphate adenylyltransferase, EC 2.7.7.27
   ATP + D-Glucose 1-phosphate + H+ => ADPglucose + Diphosphate  (cytosol)
   Genes: WP_085845149.1

21. Glycogen synthase (ADPGlc), EC 2.4.1.21
   ADPglucose => ADP + Glycogen + H+  (cytosol)

Genes: WP_089556728.1, WP_039098165.1, WP_039098241.1, WP_089556236.1, WP_089556278.1, WP_089556429.1, WP_004270957.1, WP_089556817.1, WP_085845149.1, WP_054644041.1, WP_089556853.1, WP_004270763.1, WP_004270755.1, WP_089556818.1, WP_089556819.1, WP_004270386.1, WP_004265399.1, WP_089556921.1, WP_004271006.1, WP_069467834.1, WP_076801529.1, WP_089556824.1, WP_089557337.1, WP_076786941.1, WP_004270956.1